# Purine metabolism - Francisella tularensis subsp. mediasiatica FSC147
KEGG pathway ftm00230
Organism: Francisella tularensis subsp. mediasiatica FSC147 (Prokaryotes > Bacteria > other Gammaproteobacteria > Francisella)
The steps and any description are KEGG's general ones. This genome's genes are matched to them by orthology.
Class: Metabolism > Nucleotide metabolism

[De novo purine biosynthesis, PRPP + glutamine => IMP (module M00048, complete in this genome)]
1. 5-Phospho-alpha-D-ribose 1-diphosphate + L-Glutamine => 5-Phosphoribosylamine. 5-Phosphoribosylamine + Diphosphate + L-Glutamate <=> L-Glutamine + 5-Phospho-alpha-D-ribose 1-diphosphate + H2O (R01072, EC 2.4.2.14). Catalysed by amidophosphoribosyltransferase: purF (FTM_1672).
2. 5-Phosphoribosylamine => 5'-Phosphoribosylglycinamide. ATP + 5-Phosphoribosylamine + Glycine <=> ADP + Orthophosphate + 5'-Phosphoribosylglycinamide (R04144, EC 6.3.4.13). Catalysed by fusion protein PurCD: FTM_0482.
3. 5'-Phosphoribosylglycinamide => 5'-Phosphoribosyl-N-formylglycinamide. 10-Formyltetrahydrofolate + 5'-Phosphoribosylglycinamide <=> Tetrahydrofolate + 5'-Phosphoribosyl-N-formylglycinamide (R04325, EC 2.1.2.2). Catalysed by phosphoribosylglycinamide formyltransferase 1: purN (FTM_0483). Alternatively: Formate + ATP + 5'-Phosphoribosylglycinamide <=> ADP + Orthophosphate + 5'-Phosphoribosyl-N-formylglycinamide (R06974, EC 6.3.1.21). Catalysed by phosphoribosylglycinamide formyltransferase 2: purT (FTM_0063).
4. 5'-Phosphoribosyl-N-formylglycinamide => 2-(Formamido)-N1-(5'-phosphoribosyl)acetamidine. ATP + 5'-Phosphoribosyl-N-formylglycinamide + L-Glutamine + H2O <=> ADP + Orthophosphate + 2-(Formamido)-N1-(5'-phosphoribosyl)acetamidine + L-Glutamate (R04463, EC 6.3.5.3). Catalysed by phosphoribosylformylglycinamidine synthase: purL (FTM_1671).
5. 2-(Formamido)-N1-(5'-phosphoribosyl)acetamidine => Aminoimidazole ribotide. ATP + 2-(Formamido)-N1-(5'-phosphoribosyl)acetamidine <=> ADP + Orthophosphate + Aminoimidazole ribotide (R04208, EC 6.3.3.1). Catalysed by phosphoribosylformylglycinamidine cyclo-ligase: purM (FTM_0481).
6. Aminoimidazole ribotide => 5-Carboxyamino-1-(5-phospho-D-ribosyl)imidazole. ATP + Aminoimidazole ribotide + HCO3- <=> ADP + Orthophosphate + 5-Carboxyamino-1-(5-phospho-D-ribosyl)imidazole (R07404, EC 6.3.4.18). Catalysed by 5-(carboxyamino)imidazole ribonucleotide synthase: purK (FTM_0485).
7. 5-Carboxyamino-1-(5-phospho-D-ribosyl)imidazole <=> 1-(5-Phospho-D-ribosyl)-5-amino-4-imidazolecarboxylate (R07405, EC 5.4.99.18). Catalysed by 5-(carboxyamino)imidazole ribonucleotide mutase: purE (FTM_0484).
8. 1-(5-Phospho-D-ribosyl)-5-amino-4-imidazolecarboxylate <=> 1-(5'-Phosphoribosyl)-5-amino-4-(N-succinocarboxamide)-imidazole. ATP + 1-(5-Phospho-D-ribosyl)-5-amino-4-imidazolecarboxylate + L-Aspartate <=> ADP + Orthophosphate + 1-(5'-Phosphoribosyl)-5-amino-4-(N-succinocarboxamide)-imidazole (R04591, EC 6.3.2.6). Catalysed by fusion protein PurCD: FTM_0482.
9. 1-(5'-Phosphoribosyl)-5-amino-4-(N-succinocarboxamide)-imidazole <=> 1-(5'-Phosphoribosyl)-5-amino-4-imidazolecarboxamide. 1-(5'-Phosphoribosyl)-5-amino-4-(N-succinocarboxamide)-imidazole <=> Fumarate + 1-(5'-Phosphoribosyl)-5-amino-4-imidazolecarboxamide (R04559, EC 4.3.2.2). Catalysed by adenylosuccinate lyase: purB (FTM_0079).
10. 1-(5'-Phosphoribosyl)-5-amino-4-imidazolecarboxamide => 1-(5'-Phosphoribosyl)-5-formamido-4-imidazolecarboxamide. 10-Formyltetrahydrofolate + 1-(5'-Phosphoribosyl)-5-amino-4-imidazolecarboxamide <=> Tetrahydrofolate + 1-(5'-Phosphoribosyl)-5-formamido-4-imidazolecarboxamide (R04560, EC 2.1.2.3). Catalysed by phosphoribosylaminoimidazolecarboxamide formyltransferase / IMP cyclohydrolase: purH (FTM_1640).
11. 1-(5'-Phosphoribosyl)-5-formamido-4-imidazolecarboxamide <=> IMP. IMP + H2O <=> 1-(5'-Phosphoribosyl)-5-formamido-4-imidazolecarboxamide (R01127, EC 3.5.4.10). Catalysed by phosphoribosylaminoimidazolecarboxamide formyltransferase / IMP cyclohydrolase: purH.

[Guanine ribonucleotide biosynthesis, IMP => GDP,GTP (module M00050, complete in this genome)]
1. IMP => Xanthosine 5'-phosphate. IMP + NAD+ + H2O <=> Xanthosine 5'-phosphate + NADH + H+ (R01130, EC 1.1.1.205). Catalysed by IMP dehydrogenase: guaB (FTM_1330).
2. Xanthosine 5'-phosphate => GMP. ATP + Xanthosine 5'-phosphate + Ammonia <=> AMP + Diphosphate + GMP (R01230, EC 6.3.5.2). Catalysed by GMP synthase (glutamine-hydrolysing): guaA (FTM_0931). Alternatively: ATP + Xanthosine 5'-phosphate + L-Glutamine + H2O <=> AMP + Diphosphate + GMP + L-Glutamate (R01231, EC 6.3.5.2). Catalysed by GMP synthase (glutamine-hydrolysing): guaA.
3. GMP <=> GDP. ATP + GMP <=> ADP + GDP (R00332, EC 2.7.4.8). Catalysed by guanylate kinase: gmk (FTM_0742).
4. GDP <=> GTP. ATP + GDP <=> ADP + GTP (R00330, EC 2.7.4.6). Catalysed by nucleoside-diphosphate kinase: ndk (FTM_0295).

[Adenine ribonucleotide biosynthesis, IMP => ADP,ATP (module M00049, complete in this genome)]
1. IMP => N6-(1,2-Dicarboxyethyl)-AMP. GTP + IMP + L-Aspartate <=> GDP + Orthophosphate + N6-(1,2-Dicarboxyethyl)-AMP (R01135, EC 6.3.4.4). Catalysed by adenylosuccinate synthase: purA (FTM_1639).
2. N6-(1,2-Dicarboxyethyl)-AMP => AMP. N6-(1,2-Dicarboxyethyl)-AMP <=> Fumarate + AMP (R01083, EC 4.3.2.2). Catalysed by adenylosuccinate lyase: purB.
3. AMP <=> ADP. ATP + AMP <=> 2 ADP (R00127, EC 2.7.4.3). Catalysed by adenylate kinase: adk (FTM_0827).
4. ADP <=> ATP. ATP + NDP <=> ADP + Nucleoside triphosphate (R00331, EC 2.7.4.6). Catalysed by nucleoside-diphosphate kinase: ndk.

[Deoxyribonucleotide biosynthesis, ADP/GDP/CDP/UDP => dATP/dGTP/dCTP/dUTP (module M00053, complete in this genome)]
1. ADP => dADP. dADP + Thioredoxin disulfide + H2O <=> Thioredoxin + ADP (R02017, EC 1.17.4.1). Catalysed by ribonucleoside-diphosphate reductase alpha chain: nrdA (FTM_1150); ribonucleoside-diphosphate reductase beta chain: FTM_1152.
2. dADP <=> dATP. ATP + dADP <=> ADP + dATP (R01137, EC 2.7.4.6). Catalysed by nucleoside-diphosphate kinase: ndk.
3. New starting compound: GDP => dGDP. dGDP + Thioredoxin disulfide + H2O <=> GDP + Thioredoxin (R02019, EC 1.17.4.1). Catalysed by ribonucleoside-diphosphate reductase alpha chain: nrdA; ribonucleoside-diphosphate reductase beta chain: FTM_1152.
4. dGDP <=> dGTP. ATP + dGDP <=> ADP + dGTP (R01857, EC 2.7.4.6). Catalysed by nucleoside-diphosphate kinase: ndk.
5. New starting compound: CDP => dCDP. dCDP + Thioredoxin disulfide + H2O <=> Thioredoxin + CDP (R02024, EC 1.17.4.1). Catalysed by ribonucleoside-diphosphate reductase alpha chain: nrdA; ribonucleoside-diphosphate reductase beta chain: FTM_1152.
6. dCDP => dCTP. ATP + dCDP <=> ADP + dCTP (R02326, EC 2.7.4.6). Catalysed by nucleoside-diphosphate kinase: ndk.
7. New starting compound: UDP => dUDP. dUDP + Thioredoxin disulfide + H2O <=> Thioredoxin + UDP (R02018, EC 1.17.4.1). Catalysed by ribonucleoside-diphosphate reductase alpha chain: nrdA; ribonucleoside-diphosphate reductase beta chain: FTM_1152.
8. dUDP => dUTP. ATP + dUDP <=> ADP + dUTP (R02331, EC 2.7.4.6). Catalysed by nucleoside-diphosphate kinase: ndk.

[Further reactions]
Adenosine => Inosine. Adenosine + H2O <=> Inosine + Ammonia (R01560, EC 3.5.4.4). Catalysed by purine-nucleoside/S-methyl-5'-thioadenosine phosphorylase / adenosine deaminase: FTM_0683.
Inosine <=> Hypoxanthine. Inosine + Orthophosphate <=> Hypoxanthine + alpha-D-Ribose 1-phosphate (R01863, EC 2.4.2.1). Catalysed by purine-nucleoside phosphorylase: deoD (FTM_1322); purine-nucleoside/S-methyl-5'-thioadenosine phosphorylase / adenosine deaminase: FTM_0683.
Guanosine <=> Guanine. Guanosine + Orthophosphate <=> Guanine + alpha-D-Ribose 1-phosphate (R02147, EC 2.4.2.1). Catalysed by purine-nucleoside phosphorylase: deoD; purine-nucleoside/S-methyl-5'-thioadenosine phosphorylase / adenosine deaminase: FTM_0683.
D-Ribose 5-phosphate => 5-Phospho-alpha-D-ribose 1-diphosphate. ATP + D-Ribose 5-phosphate <=> AMP + 5-Phospho-alpha-D-ribose 1-diphosphate (R01049, EC 2.7.6.1). Catalysed by ribose-phosphate pyrophosphokinase: prsA (FTM_1184).
1-(5'-Phosphoribosyl)-5-amino-4-imidazolecarboxamide <=> 5-Amino-4-imidazolecarboxyamide. 1-(5'-Phosphoribosyl)-5-amino-4-imidazolecarboxamide + Diphosphate <=> 5-Amino-4-imidazolecarboxyamide + 5-Phospho-alpha-D-ribose 1-diphosphate (R04378, EC 2.4.2.7). Catalysed by adenine phosphoribosyltransferase: apt (FTM_0142).
Hypoxanthine => IMP. IMP + Diphosphate <=> Hypoxanthine + 5-Phospho-alpha-D-ribose 1-diphosphate (R01132, EC 2.4.2.8). Catalysed by hypoxanthine phosphoribosyltransferase: hpt (FTM_1638).
Adenine <=> Deoxyadenosine. Deoxyadenosine + Orthophosphate <=> Adenine + 2-Deoxy-D-ribose 1-phosphate (R02557, EC 2.4.2.1). Catalysed by purine-nucleoside phosphorylase: deoD.
dAMP <=> dADP. ATP + dAMP <=> ADP + dADP (R01547, EC 2.7.4.3). Catalysed by adenylate kinase: adk.
Deoxyinosine <=> Hypoxanthine. Deoxyinosine + Orthophosphate <=> Hypoxanthine + 2-Deoxy-D-ribose 1-phosphate (R02748, EC 2.4.2.1). Catalysed by purine-nucleoside phosphorylase: deoD.
AMP <=> Adenine. AMP + Diphosphate <=> Adenine + 5-Phospho-alpha-D-ribose 1-diphosphate (R00190, EC 2.4.2.7). Catalysed by adenine phosphoribosyltransferase: apt.
Adenosine <=> Adenine. Adenosine + Orthophosphate <=> Adenine + alpha-D-Ribose 1-phosphate (R01561, EC 2.4.2.1). Catalysed by purine-nucleoside phosphorylase: deoD; purine-nucleoside/S-methyl-5'-thioadenosine phosphorylase / adenosine deaminase: FTM_0683.
Xanthine => Xanthosine 5'-phosphate. Xanthosine 5'-phosphate + Diphosphate <=> Xanthine + 5-Phospho-alpha-D-ribose 1-diphosphate (R02142, EC 2.4.2.8). Catalysed by hypoxanthine phosphoribosyltransferase: hpt.
Xanthosine <=> Xanthine. Xanthosine + Orthophosphate <=> Xanthine + alpha-D-Ribose 1-phosphate (R02297, EC 2.4.2.1). Catalysed by purine-nucleoside phosphorylase: deoD.
P1,P4-Bis(5'-adenosyl)tetraphosphate => ADP. P1,P4-Bis(5'-adenosyl)tetraphosphate + H2O <=> 2 ADP (R00125, EC 3.6.1.41). Catalysed by bis(5'-nucleosyl)-tetraphosphatase (symmetrical): apaH (FTM_1433).
Guanine => GMP. GMP + Diphosphate <=> Guanine + 5-Phospho-alpha-D-ribose 1-diphosphate (R01229, EC 2.4.2.8). Catalysed by hypoxanthine phosphoribosyltransferase: hpt.
dGTP => dGMP. dGTP + H2O <=> dGMP + Diphosphate (R01855, EC 3.6.1.-). Catalysed by XTP/dITP diphosphohydrolase: FTM_0339.
dGMP <=> dGDP. ATP + dGMP <=> ADP + dGDP (R02090, EC 2.7.4.8). Catalysed by guanylate kinase: gmk.
N6-Succino-2-amino-2'-deoxyadenylate => dZMP. N6-Succino-2-amino-2'-deoxyadenylate <=> dZMP + Fumarate (R12851, EC 4.3.2.2). Catalysed by adenylosuccinate lyase: purB.
dZMP => dZDP. dZMP + ATP <=> dZDP + ADP (R12852, EC 2.7.4.8). Catalysed by guanylate kinase: gmk.
dZDP => dZTP. dZDP + ATP <=> dZTP + ADP (R12853, EC 2.7.4.6). Catalysed by nucleoside-diphosphate kinase: ndk.
Deoxyguanosine <=> Guanine. Deoxyguanosine + Orthophosphate <=> Guanine + 2-Deoxy-D-ribose 1-phosphate (R01969, EC 2.4.2.1). Catalysed by purine-nucleoside phosphorylase: deoD.
dGTP => Deoxyguanosine. dGTP + H2O <=> Deoxyguanosine + Triphosphate (R01856, EC 3.1.5.1). Catalysed by dGTPase: FTM_1362.
GTP => Guanosine 3'-diphosphate 5'-triphosphate. ATP + GTP <=> AMP + Guanosine 3'-diphosphate 5'-triphosphate (R00429, EC 2.7.6.5). Catalysed by GTP pyrophosphokinase: relA (FTM_0389); GTP diphosphokinase / guanosine-3',5'-bis(diphosphate) 3'-diphosphatase: spoT (FTM_1025).
Guanosine 3'-diphosphate 5'-triphosphate <=> Guanosine 3',5'-bis(diphosphate). Guanosine 3'-diphosphate 5'-triphosphate + H2O <=> Guanosine 3',5'-bis(diphosphate) + Orthophosphate (R03409, EC 3.6.1.11, 3.6.1.40). Catalysed by exopolyphosphatase / guanosine-5'-triphosphate,3'-diphosphate pyrophosphatase: ppx (FTM_1479).
Guanosine 3',5'-bis(diphosphate) <=> GDP. Guanosine 3',5'-bis(diphosphate) + H2O <=> GDP + Diphosphate (R00336, EC 3.1.7.2). Catalysed by GTP diphosphokinase / guanosine-3',5'-bis(diphosphate) 3'-diphosphatase: spoT.
IDP <=> ITP. ATP + IDP <=> ADP + ITP (R00722, EC 2.7.4.6). Catalysed by nucleoside-diphosphate kinase: ndk.
ITP => IMP. ITP + H2O <=> IMP + Diphosphate (R00720, EC 3.6.1.66). Catalysed by XTP/dITP diphosphohydrolase: FTM_0339.
alpha-D-Ribose 1-phosphate <=> D-Ribose 5-phosphate (R01057, EC 5.4.2.2, 5.4.2.7). Catalysed by phosphoglucomutase: pgm (FTM_0570); phosphopentomutase: deoB (FTM_0175).
XTP => Xanthosine 5'-phosphate. XTP + H2O <=> Xanthosine 5'-phosphate + Diphosphate (R02720, EC 3.6.1.66). Catalysed by XTP/dITP diphosphohydrolase: FTM_0339.
dIDP <=> dITP. ATP + dIDP <=> ADP + dITP (R03530, EC 2.7.4.6). Catalysed by nucleoside-diphosphate kinase: ndk.
dITP => 2'-Deoxyinosine 5'-phosphate. dITP + H2O <=> 2'-Deoxyinosine 5'-phosphate + Diphosphate (R03531, EC 3.6.1.66). Catalysed by XTP/dITP diphosphohydrolase: FTM_0339.

[Modules complete in this genome]
De novo purine biosynthesis, PRPP + glutamine => IMP (M00048)
Adenine ribonucleotide biosynthesis, IMP => ADP,ATP (M00049)
Guanine ribonucleotide biosynthesis, IMP => GDP,GTP (M00050)
Deoxyribonucleotide biosynthesis, ADP/GDP/CDP/UDP => dATP/dGTP/dCTP/dUTP (M00053)
PRPP biosynthesis, ribose-5P => PRPP (M00005)
